Pathway: Lysine biosynthesis - Shigella flexneri 2002017 (serotype Fxv)
KEGG pathway sfe00300
Organism: Shigella flexneri 2002017 (serotype Fxv) (Prokaryotes > Bacteria > Enterobacteria > Shigella)
Derived from the reference map by orthology, which does not show that the pathway is active here.
Class: Metabolism > Amino acid metabolism

## Lysine biosynthesis, succinyl-DAP pathway, aspartate => lysine (module M00016, complete in this genome)
Step 1: L-Aspartate => 4-Phospho-L-aspartate. ATP + L-Aspartate <=> ADP + 4-Phospho-L-aspartate (R00480, EC 2.7.2.4). Catalysed by aspartate kinase: lysC (SFxv_4558); bifunctional aspartokinase / homoserine dehydrogenase 1: thrA (SFxv_0001); bifunctional aspartokinase / homoserine dehydrogenase 2: metL (SFxv_4379).
Step 2: 4-Phospho-L-aspartate => L-Aspartate 4-semialdehyde. L-Aspartate 4-semialdehyde + Orthophosphate + NADP+ <=> 4-Phospho-L-aspartate + NADPH + H+ (R02291, EC 1.2.1.11). Catalysed by aspartate-semialdehyde dehydrogenase: asd (SFxv_3773).
Step 3: L-Aspartate 4-semialdehyde => (2S,4S)-4-Hydroxy-2,3,4,5-tetrahydrodipicolinate. L-Aspartate 4-semialdehyde + Pyruvate <=> (2S,4S)-4-Hydroxy-2,3,4,5-tetrahydrodipicolinate + H2O (R10147, EC 4.3.3.7). Catalysed by 4-hydroxy-tetrahydrodipicolinate synthase: dapA (SFxv_2776).
Step 4: (2S,4S)-4-Hydroxy-2,3,4,5-tetrahydrodipicolinate => 2,3,4,5-Tetrahydrodipicolinate. 2,3,4,5-Tetrahydrodipicolinate + NAD+ + H2O <=> (2S,4S)-4-Hydroxy-2,3,4,5-tetrahydrodipicolinate + NADH + H+ (R04198, EC 1.17.1.8). Catalysed by 4-hydroxy-tetrahydrodipicolinate reductase: dapB (SFxv_0029). Alternatively: 2,3,4,5-Tetrahydrodipicolinate + NADP+ + H2O <=> (2S,4S)-4-Hydroxy-2,3,4,5-tetrahydrodipicolinate + NADPH + H+ (R04199, EC 1.17.1.8). Catalysed by 4-hydroxy-tetrahydrodipicolinate reductase: dapB.
Step 5: 2,3,4,5-Tetrahydrodipicolinate => N-Succinyl-2-L-amino-6-oxoheptanedioate. Succinyl-CoA + 2,3,4,5-Tetrahydrodipicolinate + H2O <=> CoA + N-Succinyl-2-L-amino-6-oxoheptanedioate (R04365, EC 2.3.1.117). Catalysed by 2,3,4,5-tetrahydropyridine-2,6-dicarboxylate N-succinyltransferase: dapD (SFxv_0165).
Step 6: N-Succinyl-2-L-amino-6-oxoheptanedioate <=> N-Succinyl-LL-2,6-diaminoheptanedioate. N-Succinyl-LL-2,6-diaminoheptanedioate + 2-Oxoglutarate <=> N-Succinyl-2-L-amino-6-oxoheptanedioate + L-Glutamate (R04475, EC 2.6.1.17). Catalysed by acetylornithine/N-succinyldiaminopimelate aminotransferase: argD (SFxv_3689).
Step 7: N-Succinyl-LL-2,6-diaminoheptanedioate => LL-2,6-Diaminoheptanedioate. N-Succinyl-LL-2,6-diaminoheptanedioate + H2O <=> Succinate + LL-2,6-Diaminoheptanedioate (R02734, EC 3.5.1.18). Catalysed by succinyl-diaminopimelate desuccinylase: dapE (SFxv_2769).
Step 8: LL-2,6-Diaminoheptanedioate <=> meso-2,6-Diaminoheptanedioate (R02735, EC 5.1.1.7). Catalysed by diaminopimelate epimerase: dapF (SFxv_4234).
Step 9: meso-2,6-Diaminoheptanedioate => L-Lysine. meso-2,6-Diaminoheptanedioate <=> L-Lysine + CO2 (R00451, EC 4.1.1.20). Catalysed by diaminopimelate decarboxylase: lysA (SFxv_3123).

## Further reactions
* meso-2,6-Diaminoheptanedioate => UDP-N-acetylmuramoyl-L-alanyl-gamma-D-glutamyl-meso-2,6-diaminopimelate. ATP + UDP-N-acetylmuramoyl-L-alanyl-D-glutamate + meso-2,6-Diaminoheptanedioate <=> ADP + Orthophosphate + UDP-N-acetylmuramoyl-L-alanyl-gamma-D-glutamyl-meso-2,6-diaminopimelate (R02788, EC 6.3.2.13). Catalysed by UDP-N-acetylmuramoyl-L-alanyl-D-glutamate--2,6-diaminopimelate ligase: murE (SFxv_0086).
* UDP-N-acetylmuramoyl-L-alanyl-gamma-D-glutamyl-meso-2,6-diaminopimelate => UDP-N-acetylmuramoyl-L-alanyl-D-glutamyl-6-carboxy-L-lysyl-D-alanyl-D-alanine. ATP + UDP-N-acetylmuramoyl-L-alanyl-gamma-D-glutamyl-meso-2,6-diaminopimelate + D-Alanyl-D-alanine <=> ADP + Orthophosphate + UDP-N-acetylmuramoyl-L-alanyl-D-glutamyl-6-carboxy-L-lysyl-D-alanyl-D-alanine (R04617, EC 6.3.2.10). Catalysed by UDP-N-acetylmuramoyl-tripeptide--D-alanyl-D-alanine ligase: murF (SFxv_0087).
* L-Homoserine <=> L-Aspartate 4-semialdehyde. L-Homoserine + NAD+ <=> L-Aspartate 4-semialdehyde + NADH + H+ (R01773, EC 1.1.1.3). Catalysed by bifunctional aspartokinase / homoserine dehydrogenase 1: thrA; bifunctional aspartokinase / homoserine dehydrogenase 2: metL.
* L-Homoserine <=> L-Aspartate 4-semialdehyde. L-Homoserine + NADP+ <=> L-Aspartate 4-semialdehyde + NADPH + H+ (R01775, EC 1.1.1.3). Catalysed by bifunctional aspartokinase / homoserine dehydrogenase 1: thrA; bifunctional aspartokinase / homoserine dehydrogenase 2: metL.

## Modules complete in this genome
* Lysine biosynthesis, succinyl-DAP pathway, aspartate => lysine (M00016)
